AGORA2 Escherichia coli ThroopD: Pyrimidine catabolism
Organism: Escherichia coli ThroopD
12 reactions and 7 genes.

1. Cytosine Deaminase, EC 3.5.4.1
   cytosine + H2O + H+ -> Ammonium + uracil  (cytosol)
   Genes: ECTHROOPD_RS02110

2. Pyrimidine-Nucleoside Phosphorylase (Uracil), EC 2.4.2.2, 2.4.2.3
   phosphate + Uridine <-> alpha-D-Ribose 1-phosphate + uracil  (cytosol)
   Genes: ECTHROOPD_RS23505

3. DUTP Diphosphatase, EC 3.6.1.-, 3.6.1.23, 3.6.1.9
   dUTP + H2O -> dUMP + H+ + Diphosphate  (cytosol)
   Genes: ECTHROOPD_RS22490

4. 5-Nucleotidase (dUMP), EC 3.1.3.5, 3.1.3.89
   dUMP + H2O -> Deoxyuridine + phosphate  (cytosol)
   Genes: ECTHROOPD_RS02845 or ECTHROOPD_RS17450

5. 5-Methylcytosine aminohydrolase, EC 3.5.4.1
   5-Methylcytosine + H2O + H+ -> Ammonium + Thymine  (cytosol)
   Genes: ECTHROOPD_RS02110

6. Thymidine Phosphorylase, EC 2.4.2.2, 2.4.2.4
   phosphate + Thymidine <-> 2-Deoxy-D-ribose 1-phosphate + Thymine  (cytosol)
   Genes: ECTHROOPD_RS00460

7. 5-Nucleotidase (UMP), EC 3.1.3.5
   H2O + UMP -> phosphate + Uridine  (cytosol)
   Genes: ECTHROOPD_RS02845

8. 5-Nucleotidase (dCMP), EC 3.1.3.5, 3.1.3.89
   dCMP + H2O -> Deoxycytidine + phosphate  (cytosol)
   Genes: ECTHROOPD_RS02845

9. Deoxycytidine Deaminase, EC 3.5.4.5
   Deoxycytidine + H2O + H+ -> Deoxyuridine + Ammonium  (cytosol)
   Genes: ECTHROOPD_RS13000

10. 5-Nucleotidase (CMP), EC 3.1.3.5, 3.1.3.91
   CMP + H2O -> Cytidine + phosphate  (cytosol)
   Genes: ECTHROOPD_RS02845

11. Cytidine Deaminase, EC 3.5.4.5
   Cytidine + H2O + H+ -> Ammonium + Uridine  (cytosol)
   Genes: ECTHROOPD_RS13000

12. 5-Nucleotidase (dTMP), EC 3.1.3.35, 3.1.3.5, 3.1.3.89
   dTMP + H2O -> phosphate + Thymidine  (cytosol)
   Genes: ECTHROOPD_RS02845